Sulfur metabolism in an organism or community that the file does not name
Subsystem of Pantoea_YR343_pacbio.gbk_genome_proteins_newids (pranjan77/syncom_tests), a genome-scale metabolic model of an organism or community that the file does not name. It holds 3 reactions and 1 gene.
The model file names no subsystems; reactions are grouped by the subsystem or pathway that their identifiers have in BiGG, VMH, KEGG or MetaCyc, so a group may be only a fragment of its pathway.

- Aminoacetaldehyde + H2O + NAD+ ⇌ Glycine + 2 H+ + NADH in the cytosol. Aminoacetaldehyde oxidation, encoded by Pantoea_YR343_pacbio_PROKKA_04695.
- Methanethiol + 3 H2O + 3 NADP+ ⇌ 4 H+ + Methanesulfonate + 3 NADPH in the cytosol. Metanesulfonate reductase  NADPH2 (EC 1.8.2.2), no gene assigned.
- Oxidized glutathione + Hydrogen sulfide + Sulfite → 2 Reduced glutathione + Thiosulfate in the cytosol. Thiosulfate Reductase (EC 2.8.1.3), no gene assigned.